Lactobacillus crispatus strain UMNLC14 (Tjmoutinho/Lactobacillus), a genome-scale metabolic model of Lactobacillus crispatus: subsystems with one or two reactions
The model file names no subsystems; reactions are grouped by the subsystem or pathway that their identifiers have in BiGG, VMH, KEGG or MetaCyc, so a group may be only a fragment of its pathway.

Limonene and pinene degradation
- H2O + NAD + trans-2-Methyl-5-isopropylhexa-2,5-dienal <-> NADH + 2 H+ + trans-2-Methyl-5-isopropylhexa-2,5-dienoic acid in the cytosol. trans-2-Methyl-5-isopropylhexa-2,5-dienal dehydrogenase (EC 1.2.1.-), encoded by 47770__SBML_DOTOSBML_DOT__peg_._1202.
- H2O + NAD + cis-2-Methyl-5-isopropylhexa-2,5-dienal <-> NADH + 2 H+ + cis-2-Methyl-5-isopropylhexa-2,5-dienoic acid in the cytosol. cis-2-Methyl-5-isopropylhexa-2,5-dienal dehydrogenase (EC 1.2.1.-), encoded by 47770__SBML_DOTOSBML_DOT__peg_._1202.

S-adenosyl-L-methionine cycle I
- S-Ribosylhomocysteine -> Homocysteine + 4-5-dihydroxy-2-3-pentanedione in the cytosol. S-ribosylhomocysteine lyase (EC 4.4.1.21), encoded by 47770__SBML_DOTOSBML_DOT__peg_._157.

Methane metabolism
- ATP + D-fructose-6-phosphate <-> ADP + H+ + D-fructose-1,6-bisphosphate in the cytosol. ATP:D-fructose-6-phosphate 1-phosphotransferase (EC 2.7.1.11), encoded by 47770__SBML_DOTOSBML_DOT__peg_._1793 or (47770__SBML_DOTOSBML_DOT__peg_._42 or 47770__SBML_DOTOSBML_DOT__peg_._43).
- D-fructose-1,6-bisphosphate <-> Glycerone-phosphate + Glyceraldehyde3-phosphate in the cytosol. D-fructose-1,6-bisphosphate D-glyceraldehyde-3-phosphate-lyase (glycerone-phosphate-forming) (EC 4.1.2.13), encoded by 47770__SBML_DOTOSBML_DOT__peg_._1840.

(aminomethyl)phosphonate degradation
- H2O + PPi -> 2 Phosphate + H+ in the cytosol. diphosphate phosphohydrolase (EC 3.6.1.1), encoded by 47770__SBML_DOTOSBML_DOT__peg_._390.

beta-Alanine metabolism
- H2O + N-Acetyl-beta-alanine <-> Acetate + beta-Alanine in the cytosol. N-Acetyl-beta-alanine amidohydrolase (EC 3.5.1.21), encoded by 47770__SBML_DOTOSBML_DOT__peg_._359.

Phosphonate and phosphinate metabolism
- CTP + Ciliatine <-> PPi + H+ + CMPciliatine in the cytosol. CTP:ethanolamine-phosphate cytidylyltransferase (EC 2.7.7.14), encoded by 47770__SBML_DOTOSBML_DOT__peg_._855.

pyruvate fermentation to opines
- H2O + NAD + beta-Alanopine <-> NADH + Pyruvate + H+ + beta-Alanine in the cytosol. N-(D-1-carboxyethyl)-beta-alanine:NAD+ oxidoreductase (beta-alanine-forming) (EC 1.5.1.26), encoded by 47770__SBML_DOTOSBML_DOT__peg_._1554.

Phenylalanine metabolism
- NAD + CoA + Acetaldehyde <-> NADH + Acetyl-CoA + H+ in the cytosol. acetaldehyde:NAD+ oxidoreductase (CoA-acetylating) (EC 1.2.1.10), encoded by 47770__SBML_DOTOSBML_DOT__peg_._194.
- L-Phenylalanine + H+ -> CO2 + Phenethylamine in the cytosol. L-phenylalanine carboxy-lyase (phenylethylamine-forming) (EC 4.1.1.28, 4.1.1.53), encoded by 47770__SBML_DOTOSBML_DOT__peg_._33.

Fatty Acid Degradation
- 2 Acetyl-CoA <-> CoA + Acetoacetyl-CoA in the cytosol. Acetyl-CoA:acetyl-CoA C-acetyltransferase (EC 2.3.1.9), encoded by 47770__SBML_DOTOSBML_DOT__peg_._1174 or 47770__SBML_DOTOSBML_DOT__peg_._1174.
- NAD + 1-Alcohol <-> NADH + H+ + RCHO in the cytosol. primary_alcohol:NAD+ oxidoreductase (EC 1.1.1.1, 1.1.1.71), encoded by 47770__SBML_DOTOSBML_DOT__peg_._194.

L-proline biosynthesis II (from arginine)
- H2O + 2 H+ + Citrulline <-> CO2 + NH3 + Ornithine in the cytosol. L-Citrulline N5-carbamoyldihydrolase (EC 3.5.1.20), encoded by 47770__SBML_DOTOSBML_DOT__peg_._1244.

poly(ribitol phosphate) wall teichoic acid biosynthesis I (B. subtilis)
- UDP-N-acetyl-D-mannosamine + Undecaprenyl diphospho N-acetyl-glucosamine <-> UDP + N-Acetyl-beta-D-mannosaminyl-1,4-N-acetyl-D- glucosaminyldiphosphoundecaprenol in the cytosol. UDP-N-acetyl-D-mannosamine:N-acetyl-beta-D-glucosaminyldiphosphoundecaprenol beta-1,4-N-acetylmannosaminyltransferase (EC 2.4.1.187), encoded by 47770__SBML_DOTOSBML_DOT__peg_._669.

Steroid biosynthesis
- S-Adenosyl-L-methionine + Cycloartenol <-> S-Adenosyl-homocysteine + H+ + 24-Methylenecycloartanol in the cytosol. rxn07312 (EC 2.1.1.41), encoded by 47770__SBML_DOTOSBML_DOT__peg_._1553.
- S-Adenosyl-L-methionine + Zymosterol <-> S-Adenosyl-homocysteine + H+ + Fecosterol in the cytosol. S-Adenosyl-L-methionine:zymosterol C-methyltransferase (EC 2.1.1.41), encoded by 47770__SBML_DOTOSBML_DOT__peg_._1553.

fructan biosynthesis
- 2 Sucrose <-> D-Glucose + 1F-beta-D-Fructosylsucrose in the cytosol. sucrose:sucrose 1'-beta-D-fructosyltransferase (EC 2.4.1.99), encoded by 47770__SBML_DOTOSBML_DOT__peg_._671.

glycerol degradation I
- Glycerol [cytosol] <-> Glycerol [extracellular]. glycerol transport in/out via diffusion reversible, encoded by 47770__SBML_DOTOSBML_DOT__peg_._1864.

citrate lyase activation
- ATP + Dephospho-CoA <-> Adenine + 2'-(5''-triphosphoribosyl)-3'-dephospho-CoA in the cytosol. ATP:3'-dephospho-CoA 5-triphosphoribosyltransferase (EC 2.4.2.52, 2.7.8.25), encoded by 47770__SBML_DOTOSBML_DOT__peg_._1676.

Clavulanic acid biosynthesis
- L-Arginine + Glyceraldehyde3-phosphate <-> Phosphate + H+ + L-N2-(2-Carboxyethyl)arginine in the cytosol. rxn03762 (EC 2.5.1.66), encoded by 47770__SBML_DOTOSBML_DOT__peg_._1011.

Carbon fixation in photosynthetic organisms
- Sedoheptulose 1,7-bisphosphate <-> Glycerone-phosphate + D-Erythrose4-phosphate in the cytosol. Sedoheptulose 1,7-bisphosphate D-glyceraldehyde-3-phosphate-lyase (EC 4.1.2.-, 4.1.2.13), encoded by 47770__SBML_DOTOSBML_DOT__peg_._1840.
- Phosphate + D-fructose-6-phosphate -> H2O + Acetylphosphate + D-Erythrose4-phosphate in the cytosol. D-fructose-6-phosphate D-erythrose-4-phosphate-lyase (adding phosphate; acetyl-phosphate-forming) (EC 4.1.2.22), encoded by 47770__SBML_DOTOSBML_DOT__peg_._752.

Synthesis and degradation of ketone bodies
- H2O + Acetyl-CoA + Acetoacetyl-CoA -> CoA + H+ + HMG-CoA in the cytosol. acetyl-CoA:acetoacetyl-CoA C-acetyltransferase (thioester-hydrolysing, carboxymethyl-forming) (EC 2.3.3.10, 4.1.3.5), encoded by 47770__SBML_DOTOSBML_DOT__peg_._1172.

Ether lipid metabolism
- CMP + 2 H+ + Plasmenylethanolamine <-> CDPethanolamine + 1-Alkenyl-2-acylglycerol in the cytosol. rxn07261 (EC 2.7.8.1), encoded by 47770__SBML_DOTOSBML_DOT__peg_._814.
- CDPethanolamine + 1-Alkyl-2-acylglycerol <-> CMP + 2 H+ + 1-Alkyl-2-acylglycerophosphoethanolamine in the cytosol. CDPethanolamine:1-alkyl-2-acylglycerol ethanolaminephosphotransferase (EC 2.7.8.1), encoded by 47770__SBML_DOTOSBML_DOT__peg_._814.

succinoglycan biosynthesis
- UDP-galactose + Undecaprenylphosphate <-> UMP + alpha-D-Galactosyl-diphosphoundecaprenol in the cytosol. UDP galactose:undecaprenyl-phosphate galactose phosphotransferase (EC 2.7.8.6), encoded by 47770__SBML_DOTOSBML_DOT__peg_._119.

Polycyclic aromatic hydrocarbon degradation
- H2O + NAD + 1-Hydroxy-2-naphthaldehyde <-> NADH + 2 H+ + 1-Hydroxy-2-naphthoate in the cytosol. rxn03921 (EC 1.2.1.-), encoded by 47770__SBML_DOTOSBML_DOT__peg_._1202.
- H2O + NAD + o-Formylbenzoic acid <-> NADH + 2 H+ + Phthalate in the cytosol. 2-formylbenzoate:NAD+ oxidoreductase (EC 1.2.1.78), encoded by 47770__SBML_DOTOSBML_DOT__peg_._1202.

Lysine degradation
- 2-Oxo-6-aminocaproate -> H2O + H+ + delta1-Piperideine-2-carboxylate in the cytosol. 6-Amino-2-oxohexanoate cyclation, no gene assigned.

Flavone and flavonol biosynthesis
- S-Adenosyl-L-methionine + Apigenin <-> S-Adenosyl-homocysteine + H+ + Acacetin in the cytosol. S-Adenosyl-L-methionine:5,7,4'-trihydroxyflavone 4'-O-methyltransferase (EC 2.1.1.75), encoded by 47770__SBML_DOTOSBML_DOT__peg_._514.

Butanoate metabolism
- ACTN <-> (S)-Acetoin in the cytosol. (R)-Acetoin racemase (EC 5.1.2.4), encoded by 47770__SBML_DOTOSBML_DOT__peg_._560.

Streptomycin biosynthesis
- ATP + Streptomycin <-> ADP + Streptomycin 6-phosphate in the cytosol. ATP:streptomycin 6-phosphotransferase (EC 2.7.1.72), encoded by 47770__SBML_DOTOSBML_DOT__peg_._42 or 47770__SBML_DOTOSBML_DOT__peg_._43.
- NADP + dTDP-rhamnose <-> NADPH + H+ + dTDP-4-oxo-L-rhamnose in the cytosol. dTDP-6-deoxy-L-mannose:NADP+ 4-oxidoreductase (EC 1.1.1.133), encoded by 47770__SBML_DOTOSBML_DOT__peg_._1534 or 47770__SBML_DOTOSBML_DOT__peg_._1534.

rubber biosynthesis
- Isopentenyldiphosphate + Farnesyldiphosphate -> PPi + H+ + trans,trans,cis-Geranylgeranyl diphosphate in the cytosol. Farnesyl diphosphate:Isopentenyl diphosphate farnesyl cistransferase (EC 2.5.1.-), encoded by 47770__SBML_DOTOSBML_DOT__peg_._507.

Nitrogen metabolism
- H2O + NADP + Nitrite <-> NADPH + H+ + Nitrate in the cytosol. nitrite:NADP+ oxidoreductase (EC 1.7.1.2, 1.7.1.3), encoded by 47770__SBML_DOTOSBML_DOT__peg_._889.

sophoraflavanone G biosynthesis
- DMAPP + Leachianone G <-> PPi + H+ + Sophoraflavanone G in the cytosol. dimethylallyl-diphosphate:leachianone-G 2''-dimethylallyltransferase (EC 2.5.1.71), encoded by 47770__SBML_DOTOSBML_DOT__peg_._1332.

heterolactic fermentation
- NAD + 6-Phospho-D-gluconate <-> NADH + CO2 + D-Ribulose5-phosphate in the cytosol. rxn11040 (EC 1.1.1.343, 1.1.1.44), encoded by 47770__SBML_DOTOSBML_DOT__peg_._84.

ATP biosynthesis
- ADP [cytosol] + Phosphate [cytosol] + 4 H+ [extracellular] <-> H2O [cytosol] + ATP [cytosol] + 3 H+ [cytosol]. F(1)-ATPase (EC 3.6.3.14, 7.1.2.2), encoded by 47770__SBML_DOTOSBML_DOT__peg_._1680 and 47770__SBML_DOTOSBML_DOT__peg_._1681 and 47770__SBML_DOTOSBML_DOT__peg_._1682 and 47770__SBML_DOTOSBML_DOT__peg_._1683 and 47770__SBML_DOTOSBML_DOT__peg_._1684.

D-Alanine metabolism
- L-Alanine <-> D-Alanine in the cytosol. alanine racemase (EC 5.1.1.1), encoded by 47770__SBML_DOTOSBML_DOT__peg_._1906 or 47770__SBML_DOTOSBML_DOT__peg_._1477.
- ATP + 2 D-Alanine -> ADP + Phosphate + H+ + Ala-Ala in the cytosol. D-AlanineD-Alanine ligase (ADP-forming) (EC 6.3.2.4), no gene assigned.

Citrate cycle (TCA cycle)
- L-Malate <-> H2O + Fumarate in the cytosol. (S)-malate hydro-lyase (fumarate-forming) (EC 4.2.1.2), encoded by 47770__SBML_DOTOSBML_DOT__peg_._1560.

Lipopolysaccharide biosynthesis
- CTP + KDO -> PPi + H+ + CMP-KDO in the cytosol. CTP:3-deoxy-D-manno-octulosonate cytidylyltransferase (EC 2.7.7.38), encoded by 47770__SBML_DOTOSBML_DOT__peg_._506.

superpathway of methylglyoxal degradation
- D-Lactate + Ubiquinone-8 -> Pyruvate + Ubiquinol-8 in the cytosol. D-lactate dehydrogenase (EC 1.1.-.-, 1.1.2.4, 1.1.5.-), encoded by 47770__SBML_DOTOSBML_DOT__peg_._2042.

aerobic respiration I (cytochrome c)
- NADH + H+ + Ubiquinone-8 -> NAD + Ubiquinol-8 in the cytosol. dihydronicotinamide adenine dinucleotide-coenzyme Q reductase (EC 1.6.5.2, 1.6.5.3, 1.6.5.9), encoded by 47770__SBML_DOTOSBML_DOT__peg_._1828.

dibenzothiophene desulfurization
- H2O + 2'-Hydroxybiphenyl-2-sulfinate <-> Sulfite + 2-Biphenylol in the cytosol. 2'-hydroxybiphenyl-2-sulfinate sulfohydrolase (EC 3.13.1.3), encoded by 47770__SBML_DOTOSBML_DOT__peg_._369.

lactose degradation II
- H2O + 3-Ketolactose <-> beta-D-Glucose + 3-Keto-beta-D-galactose in the cytosol. 3-Ketolactose galactohydrolase (EC 3.2.1.23), encoded by 47770__SBML_DOTOSBML_DOT__peg_._1593 or 47770__SBML_DOTOSBML_DOT__peg_._903.

Carotenoid biosynthesis
- Violaxanthin <-> Neoxanthin in the cytosol. violaxanthin-neoxanthin isomerase (epoxide-opening) (EC 5.3.99.9), encoded by 47770__SBML_DOTOSBML_DOT__peg_._1054 or 47770__SBML_DOTOSBML_DOT__peg_._1971.
- 9'-cis-Neoxanthin <-> 9-cis-Violaxanthin in the cytosol. violaxanthin-neoxanthin isomerase (epoxide-opening) (EC 5.3.99.9), encoded by 47770__SBML_DOTOSBML_DOT__peg_._1054 or 47770__SBML_DOTOSBML_DOT__peg_._1971.

Cyanoamino acid metabolism
- (Z)-Phenylacetaldehyde oxime <-> H2O + Benzyl cyanide in the cytosol. (Z)-phenylacetaldehyde-oxime hydro-lyase (EC 4.99.1.7), encoded by 47770__SBML_DOTOSBML_DOT__peg_._1906.

Metabolism of xenobiotics by cytochrome P450
- NADH + H+ + Chloral hydrate <-> H2O + NAD + Trichloroethanol in the cytosol. Trichloroethanol:NAD+ oxidoreductase (EC 1.1.1.1), encoded by 47770__SBML_DOTOSBML_DOT__peg_._194.

Glycerolipid metabolism
- ATP + Glycerol <-> ADP + H+ + Glycerol-3-phosphate in the cytosol. ATP:glycerol 3-phosphotransferase (EC 2.7.1.30), encoded by 47770__SBML_DOTOSBML_DOT__peg_._364.
- NAD + Glycerol <-> NADH + H+ + D-Glyceraldehyde in the cytosol. Glycerol:NAD+ oxidoreductase (EC 1.1.1.-, 1.1.1.1, 1.1.1.21), encoded by 47770__SBML_DOTOSBML_DOT__peg_._194.

Ascorbate and aldarate metabolism
- Phosphate + H+ + GDP-L-galactose <-> GDP + L-Galactose 1-phosphate in the cytosol. rxn07493 (EC 2.7.7.-, 2.7.7.69), encoded by 47770__SBML_DOTOSBML_DOT__peg_._991.

Glycosphingolipid biosynthesis - ganglio series
- CMP-N-acetylneuraminate + GM3 <-> CMP + H+ + GD3 in the cytosol. CMP-N-acetylneuraminate:alpha-N-acetylneuraminyl-2,3-beta-D-galactoside alpha-2,8-N-acetylneuraminyltransferase (EC 2.4.99.8), encoded by 47770__SBML_DOTOSBML_DOT__peg_._572.
- H2O + GM1 <-> Galactose + GM2 in the cytosol. D-Galactosyl-N-acetyl-D-galactosaminyl-(N-acetylneuraminyl)-D- galactosyl-D-glucosylceramide galactohydrolase (EC 3.2.1.23), encoded by 47770__SBML_DOTOSBML_DOT__peg_._1593 or 47770__SBML_DOTOSBML_DOT__peg_._903.

Benzoate degradation
- H+ + 4-Carboxymuconolactone -> CO2 + 3-oxoadipate-enol-lactone in the cytosol. 4-Carboxymuconolactone carboxy-lyase (EC 4.1.1.44), encoded by 47770__SBML_DOTOSBML_DOT__peg_._200.
- H2O + NAD + CO2 + Quinol -> NADH + O2 + 2 H+ + 4-Hydroxybenzoate in the cytosol. 4-hydroxybenzoate,NADH:oxygen oxidoreductase (1-hydroxylating, decarboxylating) (EC 1.14.13.64), no gene assigned.

L-methionine salvage from L-homocysteine
- Homocysteine + S-Methyl-L-methionine <-> 2 L-Methionine + H+ in the cytosol. S-methylmethionine homocysteine transmethylase (EC 2.1.1.10), encoded by 47770__SBML_DOTOSBML_DOT__peg_._878.

vicianin bioactivation
- Mandelonitrile + Vicianose <-> H2O + (R)-Vicianin in the cytosol. rxn02604 (EC 3.2.1.119), encoded by 47770__SBML_DOTOSBML_DOT__peg_._273.

L-lysine biosynthesis V
- NADPH + H+ + N2-Acetyl-L-aminoadipyl-delta-phosphate -> NADP + Phosphate + N2-Acetyl-L-aminoadipate semialdehyde in the cytosol. rxn04658 (EC 1.2.1.-), encoded by 47770__SBML_DOTOSBML_DOT__peg_._1202.

Drug metabolism - other enzymes
- H2O + H+ + 5'-Deoxy-5-fluorocytidine <-> NH3 + Doxifluridine in the cytosol. 5'-deoxy-5-fluorocytidine aminohydrolase (EC 3.5.4.5), encoded by 47770__SBML_DOTOSBML_DOT__peg_._575.

C5-Branched dibasic acid metabolism
- CO2 + 2-Oxobutyrate <-> H+ + Methyloxaloacetate in the cytosol. methyloxaloacetate carboxy-lyase (2-oxobutanoate-forming) (EC 4.1.1.3), encoded by 47770__SBML_DOTOSBML_DOT__peg_._421.

sedoheptulose bisphosphate bypass
- ATP + Sedoheptulose7-phosphate <-> ADP + H+ + Sedoheptulose 1,7-bisphosphate in the cytosol. ATP:Sedoheptulose 7-phosphate 1-phosphotransferase (EC 2.7.1.11), encoded by 47770__SBML_DOTOSBML_DOT__peg_._1793 or (47770__SBML_DOTOSBML_DOT__peg_._42 or 47770__SBML_DOTOSBML_DOT__peg_._43).

pentose phosphate pathway (oxidative branch) I
- NADP + D-glucose-6-phosphate <-> NADPH + H+ + 6-phospho-D-glucono-1-5-lactone in the cytosol. D-glucose-6-phosphate:NADP+ 1-oxidoreductase (EC 1.1.1.363, 1.1.1.49), encoded by 47770__SBML_DOTOSBML_DOT__peg_._241.

Folate biosynthesis
- ATP + L-Glutamate + Dihydropteroate -> ADP + Phosphate + H+ + Dihydrofolate in the cytosol. 7,8-dihydropteroate:L-glutamate ligase (ADP-forming) (EC 6.3.2.12, 6.3.2.17), encoded by 47770__SBML_DOTOSBML_DOT__peg_._802 and 47770__SBML_DOTOSBML_DOT__peg_._802.
- ATP + L-Glutamate + Tetrahydrofolate -> ADP + Phosphate + H+ + THF-L-glutamate in the cytosol. Tetrahydrofolate:L-glutamate gamma-ligase (ADP-forming) (EC 6.3.2.17), encoded by 47770__SBML_DOTOSBML_DOT__peg_._802 and 47770__SBML_DOTOSBML_DOT__peg_._802.

superpathway of pentose and pentitol degradation
- D-Arabinonate <-> H2O + 2-Dehydro-3-deoxy-D-xylonate in the cytosol. D-Arabinonate hydro-lyase (EC 4.2.1.5), encoded by 47770__SBML_DOTOSBML_DOT__peg_._1105 or 47770__SBML_DOTOSBML_DOT__peg_._695.

L-isoleucine degradation I
- NAD + CoA + 3MOP -> NADH + CO2 + 2-Methylbutyryl-CoA in the cytosol. (S)-3-methyl-2-oxopentanoate:NAD+ 2-oxidoreductase (CoA-methylbutanoylating) (EC 1.2.1.-, 1.2.1.25), no gene assigned.

superpathway of chorismate metabolism
- 1-4-Dihydroxy-2-naphthoate + Farnesylfarnesylgeraniol -> CO2 + PPi + 2-Demethylmenaquinol 8 in the cytosol. 1,4-dihydroxy-2-naphthoate octaprenyltransferase (EC 2.5.1.74), no gene assigned.
- S-Adenosyl-L-methionine + 2-Demethylmenaquinol 8 -> S-Adenosyl-homocysteine + H+ + Menaquinol 8 in the cytosol. S-adenosylmethione:2-demthylmenaquinole methyltransferase (menaquinone 8) (EC 2.1.1.163), no gene assigned.

enterobacterial common antigen biosynthesis
- UDP-N-acetylglucosamine + Undecaprenylphosphate -> UMP + Undecaprenyl diphospho N-acetyl-glucosamine in the cytosol. UDP-N-acetyl-D-glucosamine:undecaprenyl-phosphate N-acetyl-D-glucosamine phosphotransferase (EC 2.7.8.33), no gene assigned.

Fatty acid biosynthesis
- ocdca + ACP -> H2O + Octadecanoyl-ACP in the cytosol. fatty-acyl-ACP hydrolase (EC 3.1.2.14), no gene assigned.
- CoA + CO2 + Acetoacetyl-ACP -> Acetyl-CoA + Malonyl-acyl-carrierprotein- in the cytosol. FabH (EC 2.3.1.180), no gene assigned.

L-leucine degradation I
- NAD + CoA + 4MOP -> NADH + CO2 + Isovaleryl-CoA in the cytosol. 4-methyl-2-oxopentanoate:NAD+ oxidoreductase (CoA-mehtylpropanoylating) (EC 1.2.1.25), no gene assigned.